GCA_040096145.1 (dienerlab/2026_strain_course): tetrahydromethanopterin biosynthesis
Organism: an organism or community that the file does not name
4 reactions and 3 genes.

1. chorismate pyruvate-lyase (4-hydroxybenzoate-forming) (rxn00966_c0), EC 4.1.3.40
   Chorismate → Pyruvate + 4-Hydroxybenzoate  (cytosol)
   Genes: JBBMFH010000030_1_29
   KEGG R01302; MetaNetX MNXR96711

2. 2-amino-4-hydroxy-6-(D-erythro-1,2,3-trihydroxypropyl)-7,8-dihydropteridine glycolaldehyde-lyase (rxn02504_c0), EC 4.1.2.25
   Dihydroneopterin → Glycolaldehyde + 6-hydroxymethyl dihydropterin  (cytosol)
   Genes: JBBMFH010000039_1_24
   MetaNetX MNXR97415

3. ATP:2-amino-4-hydroxy-6-hydroxymethyl-7,8-dihydropteridine 6'-pyrophosphotransferase (rxn02503_c0), EC 2.7.6.3
   ATP + 6-hydroxymethyl dihydropterin → H+ + AMP + 2-Amino-4-hydroxy-6-hydroxymethyl-7-8-dihydropteridinediphosphate  (cytosol)
   Genes: JBBMFH010000023_1_16
   KEGG R03503; MetaNetX MNXR100694

4. 2-amino-4-hydroxy-6-hydroxymethyldihydropteridine diphosphokinase (rxn45543_c0), EC 2.7.6.3
   ATP + 2-amino-6-[1-hydroxyethyl]-7-methyl-7,8-dihydropterin → 2 H+ + AMP + [1-(2-amino-7-methyl-4-oxo-7,8-dihydro-3H-pteridin-6-yl)]ethyl diphosphate  (cytosol)
   Genes: JBBMFH010000023_1_16